One subsystem of SGB_021 (petemeng/metagenomics-best-practices), a genome-scale metabolic model of an organism or community that the file does not name: 6 reactions and 5 genes.

reaction | equation | compartment | EC | gene rule | PMID
acetyl-CoA:L-serine O-acetyltransferase | Acetyl-CoA + L-Serine → CoA + O-Acetyl-L-serine | cytosol | 2.3.1.30 | SGB_021__k141_15625_9 or SGB_021__k141_56780_9 | -
O3-acetyl-L-serine:hydrogen-sulfide 2-amino-2-carboxyethyltransferase | O-Acetyl-L-serine + H2S → Acetate + L-Cysteine | cytosol | 2.5.1.47 | SGB_021__k141_51095_11 | -
O3-Acetyl-L-serine acetate-lyase (adding hydrogen sulfide) | O-Acetyl-L-serine + H2S2O3 ⇌ H+ + Acetate + S-sulfocysteine | cytosol | 2.5.1.47 | SGB_021__k141_51095_11 | -
cysteine synthase (Selenide) | O-Acetyl-L-serine + Selenide ⇌ H+ + Acetate + L-Selenocysteine | cytosol | 2.5.1.47 | SGB_021__k141_51095_11 | -
O3-Acetyl-L-serine acetate-lyase (adding hydrogen sulfide) | O-Acetyl-L-serine + Selenide → H+ + Acetate + Selenocysteine | cytosol | 2.5.1.47 | SGB_021__k141_51095_11 | -
O3-acetyl-L-serine:thiosulfate 2-amino-2-carboxyethyltransferase (reducing, L-cysteine-forming) | O-Acetyl-L-serine + H2S2O3 + trdrd → H+ + Acetate + L-Cysteine + Sulfite + trdox | cytosol | 2.5.1.49 | SGB_021__k141_13579_8 or SGB_021__k141_15625_8 or SGB_021__k141_51095_11 | -

Subsystem: L-cysteine biosynthesis I